# Cardiolipin Biosynthesis CL(15:0/i-17:0/18:0/25:0) (SMP0301184)

Organism: Mus musculus
Category: Metabolite Pathway / Metabolic

## Summary
Cardiolipin (CL) is an important component of the inner mitochondrial membrane where it constitutes about 20% of the total lipid composition. It is essential for the optimal function of numerous enzymes that are involved in mitochondrial energy metabolism (Wikipedia). Cardiolipin biosynthesis occurs mainly in the mitochondria, but there also exists an alternative synthesis route for CDP-diacylglycerol that takes place in the endoplasmic reticulum. This second route may supplement this pathway. All membrane-localized enzymes are coloured dark green in the image. First, dihydroxyacetone phosphate (or glycerone phosphate) from glycolysis is used by the cytosolic enzyme glycerol-3-phosphate dehydrogenase [NAD(+)] to synthesize sn-glycerol 3-phosphate. Second, the mitochondrial outer membrane enzyme glycerol-3-phosphate acyltransferase esterifies an acyl-group to the sn-1 position of sn-glycerol 3-phosphate to form 1-acyl-sn-glycerol 3-phosphate (lysophosphatidic acid or LPA). Third, the enzyme 1-acyl-sn-glycerol-3-phosphate acyltransferase converts LPA into phosphatidic acid (PA or 1,2-diacyl-sn-glycerol 3-phosphate) by esterifying an acyl-group to the sn-2 position of the glycerol backbone. PA is then transferred to the inner mitochondrial membrane to continue cardiolipin synthesis. Fourth, magnesium-dependent phosphatidate cytidylyltransferase catalyzes the conversion of PA into CDP-diacylglycerol. Fifth, CDP-diacylglycerol--glycerol-3-phosphate 3-phosphatidyltransferase synthesizes phosphatidylglycerophosphate (PGP). Sixth, phosphatidylglycerophosphatase and protein-tyrosine phosphatase dephosphorylates PGP to form phosphatidylglycerol (PG). Last, cardiolipin synthase catalyzes the synthesis of cardiolipin by transferring a phosphatidyl group from a second CDP-diacylglycerol to PG. It requires a divalent metal cation cofactor.

## References
PMID 3027100, PMID 3755721, PMID 3015943, PMID 1721057, PMID 16682971, PMID 16141072